Path2Models BMID000000142519: genome-scale metabolic model of Prevotella intermedia (strain 17)
Generated automatically from KEGG and MetaCyc with the SuBliMinaL Toolbox for the Path2Models project (PMID 24180668). The file also holds 597 placeholder transport steps without genes, one for each metabolite, which are not listed.

The model has 541 reactions, 1137 metabolites and 304 genes. Metabolites by compartment: intracellular 553, extracellular 551, biomass 33.
The model assigns no subsystems; reactions are grouped by the KEGG pathway of their KEGG reaction, so a group may be only a fragment of its pathway. Arrows are two-way because the pipeline did not curate directions.

Subsystems (reactions, genes):
- Purine metabolism: 67, 42
- Pyrimidine metabolism: 58, 40
- Fatty acid biosynthesis: 41, 8
- Glycolysis / Gluconeogenesis: 29, 21
- Pyruvate metabolism: 25, 21
- One carbon pool by folate: 23, 12
- Aminoacyl-tRNA biosynthesis: 22, 22
- Folate biosynthesis: 21, 11
- Citrate cycle (TCA cycle): 19, 18
- Nicotinate and nicotinamide metabolism: 18, 11
- Methane metabolism: 17, 19
- Carbon fixation in photosynthetic organisms: 17, 12
- Amino sugar and nucleotide sugar metabolism: 17, 15
- Alanine, aspartate and glutamate metabolism: 17, 16
- Carbon fixation pathways in prokaryotes: 16, 27
- Glycine, serine and threonine metabolism: 15, 16
- Terpenoid backbone biosynthesis: 15, 11
- Pantothenate and CoA biosynthesis: 14, 8
- Peptidoglycan biosynthesis: 14, 10
- Pentose phosphate pathway: 12, 9
- Lipopolysaccharide biosynthesis: 12, 12
- Starch and sucrose metabolism: 11, 9
- Nitrogen metabolism: 11, 6
- Thiamine metabolism: 11, 8
- Fructose and mannose metabolism: 10, 9
- Valine, leucine and isoleucine degradation: 10, 7
- Ubiquinone and other terpenoid-quinone biosynthesis: 10, 6
- Arginine and proline metabolism: 10, 7
- Cysteine and methionine metabolism: 10, 7
- Phenylalanine, tyrosine and tryptophan biosynthesis: 10, 9
- Riboflavin metabolism: 10, 6
- Glycerophospholipid metabolism: 9, 6
- Lysine biosynthesis: 8, 7
- Biotin metabolism: 8, 4
- Galactose metabolism: 7, 3
- Glyoxylate and dicarboxylate metabolism: 7, 7
- Valine, leucine and isoleucine biosynthesis: 7, 1
- D-Glutamine and D-glutamate metabolism: 6, 6
- Selenocompound metabolism: 6, 4
- Streptomycin biosynthesis: 6, 6
- Porphyrin and chlorophyll metabolism: 6, 5
- Reactions with no subsystem: 5, 9
- Propanoate metabolism: 5, 5
- Biosynthesis of unsaturated fatty acids: 5, 5
- Histidine metabolism: 5, 4
- Polyketide sugar unit biosynthesis: 4, 4
- Butanoate metabolism: 4, 6
- Cyanoamino acid metabolism: 3, 4
- Glucosinolate biosynthesis: 3, 1
- Taurine and hypotaurine metabolism: 3, 4
- Glutathione metabolism: 3, 4
- Vitamin B6 metabolism: 3, 4
- Pentose and glucuronate interconversions: 2, 2
- Glycerolipid metabolism: 2, 2
- beta-Alanine metabolism: 2, 2
- D-Alanine metabolism: 2, 2
- Arachidonic acid metabolism: 2, 2
- C5-Branched dibasic acid metabolism: 2, 3
- Ascorbate and aldarate metabolism: 1, 1
- Biosynthesis of siderophore group nonribosomal peptides: 1, 1
- Butirosin and neomycin biosynthesis: 1, 1
- Inositol phosphate metabolism: 1, 1
- Biosynthesis of vancomycin group antibiotics: 1, 1
- Fatty acid elongation: 1, 2
- Fatty acid degradation: 1, 2
- Zeatin biosynthesis: 1, 2
- N-Glycan biosynthesis: 1, 1
- Biosynthesis of ansamycins: 1, 1
- Aminobenzoate degradation: 1, 1

Biomass reaction BIOMASS_REACTION: glycine + L-tyrosine zwitterion + L-aspartate(1-) + L-lysinium(1+) + L-threonine zwitterion + L-isoleucine zwitterion + L-leucine zwitterion + L-valine zwitterion + L-argininium(1+) + L-asparagine zwitterion + glutamate(1-) + L-glutamine zwitterion + L-proline + L-histidine zwitterion + L-alanine zwitterion + L-serine + L-cysteine zwitterion + L-methionine zwitterion + L-phenylalanine + L-tryptophan zwitterion + AMP + GMP(3-) + CMP + UMP(2-) + dAMP + dGMP(2-) + dCMP(2-) + dTMP + glycogen + ATP => ADP + phosphate + biomass